# Cationic antimicrobial peptide (CAMP) resistance - Pseudomonas chlororaphis subsp. aurantiaca
KEGG pathway pcp01503
Organism: Pseudomonas chlororaphis subsp. aurantiaca (Prokaryotes > Bacteria > other Gammaproteobacteria > Pseudomonas)
The steps and any description are KEGG's general ones. This genome's genes are matched to them by orthology.
Class: Human Diseases > Drug resistance: antimicrobial

[Interactions and regulation (reference wiring, genes placed by orthology)]
- C18G peptide activates JM49_08525 [phoQ].
- JM49_08525 [phoQ] activates JM49_08520 [phoP].
- JM49_08520 [phoP] induces expression of JM49_15590 [arnB], JM49_15595 [arnC], JM49_15600 [arnA], JM49_15605 [arnD], JM49_15585 [arnT]/JM49_15610 [arnT], JM49_15615 [arnE] and JM49_15620 [arnF].
- Polymyxin B (INN)/Colistin (INN) activates JM49_17760 [parS].
- JM49_17760 [parS] activates JM49_15250 [parR]/JM49_17765 [parR].
- JM49_15250 [parR]/JM49_17765 [parR] induces expression of JM49_15590 [arnB], JM49_15595 [arnC], JM49_15600 [arnA], JM49_15605 [arnD], JM49_15585 [arnT]/JM49_15610 [arnT], JM49_15615 [arnE] and JM49_15620 [arnF].
- JM49_14545 [prtC]/JM49_18620 [prtC] inhibits LL-37.
- JM49_22400 [cpxR] induces expression of JM49_00475 [amiABC]/JM49_27565 [amiABC], JM49_09560 [ldtA_B_C_E], JM49_23100 [degP], JM49_12205 [dsbA]/JM49_30125 [dsbA] and JM49_22685 [PPIA].
- JM49_07060 [acrA] group (JM49_07060 [acrA], JM49_14155 [acrA], JM49_18310 [acrA], JM49_23530 [acrA]) binds JM49_18305 [acrB]/JM49_23535 [acrB].
- The complex of JM49_07060 [acrA] group + JM49_18305 [acrB]/JM49_23535 [acrB] binds JM49_10945 [tolC] group (JM49_10945 [tolC], JM49_12925 [tolC], JM49_13735 [tolC], JM49_15205 [tolC], JM49_27695 [tolC]).
- JM49_24365 [lpxA] activates KDO2-lipid A.

[Genes]
- JM49_08525: histidine kinase [K07637; EC 2.7.13.3]
- JM49_08520: transcriptional regulator [K07660]
- JM49_17760: ATPase [K18072; EC 2.7.13.3]
- JM49_15250: transcriptional regulator [K18073]
- JM49_17765: transcriptional regulator [K18073]
- JM49_15590: UDP-4-amino-4-deoxy-L-arabinose-oxoglutarate aminotransferase [K07806; EC 2.6.1.87]
- JM49_15595: UDP phosphate 4-deoxy-4-formamido-L-arabinose transferase [K10012; EC 2.4.2.53]
- JM49_15600: UDP-4-amino-4-deoxy-L-arabinose formyltransferase [K10011; EC 2.1.2.13, 1.1.1.305]
- JM49_15605: 4-deoxy-4-formamido-L-arabinose-phospho-UDP deformylase [K13014; EC 3.5.1.-]
- JM49_15585: 4-amino-4-deoxy-L-arabinose transferase [K07264; EC 2.4.2.43]
- JM49_15610: 4-amino-4-deoxy-L-arabinose transferase [K07264; EC 2.4.2.43]
- JM49_15615: 4-amino-4-deoxy-L-arabinose-phospho-UDP flippase [K12962]
- JM49_15620: 4-amino-4-deoxy-L-arabinose-phospho-UDP flippase [K12963]
- JM49_12125: hydrolase [K03760; EC 2.7.8.43]
- JM49_22945: membrane protein [K03760; EC 2.7.8.43]
- JM49_14545: serine 3-dehydrogenase [K01406; EC 3.4.24.40]
- JM49_18620: serine 3-dehydrogenase [K01406; EC 3.4.24.40]
- JM49_22400: chemotaxis protein CheY [K07662]
- JM49_00475: N-acetylmuramoyl-L-alanine amidase [K01448; EC 3.5.1.28]
- JM49_27565: N-acetylmuramoyl-L-alanine amidase [K01448; EC 3.5.1.28]
- JM49_09560: ErfK/YbiS/YcfS/YnhG family protein [K19236]
- JM49_23100: serine peptidase [K04771; EC 3.4.21.107]
- JM49_12205: thiol:disulfide interchange protein [K03673; EC 1.8.4.15]
- JM49_30125: thiol:disulfide interchange protein [K03673; EC 1.8.4.15]
- JM49_22685: peptidylprolyl isomerase [K03767; EC 5.2.1.8]
- JM49_07060: RND transporter [K03585]
- JM49_14155: RND transporter [K03585]
- JM49_18310: RND transporter MFP subunit [K03585]
- JM49_23530: antibiotic transporter [K03585]
- JM49_07055: acriflavine resistance protein
- JM49_14150: acriflavine resistance protein
- JM49_18305: RND transporter [K18138]
- JM49_23535: multidrug transporter [K18138]
- JM49_10945: channel protein TolC [K12340]
- JM49_12925: channel protein TolC [K12340]
- JM49_13735: membrane protein [K12340]
- JM49_15205: channel protein TolC [K12340]
- JM49_27695: channel protein TolC [K12340]
- JM49_24365: UDP-N-acetylglucosamine acyltransferase [K00677; EC 2.3.1.129]
- JM49_23950: membrane protein [K14205; EC 2.3.2.3]
